Mageeibacillus_0 (cgj-tang/MAMBO_MCMC_run): Transport
Organism: an organism or community that the file does not name
92 reactions and 63 genes.
The model file names no subsystems; reactions are grouped by the subsystem or pathway that their identifiers have in BiGG, VMH, KEGG or MetaCyc, so a group may be only a fragment of its pathway.

1. Dipeptide transport via ABC system (met-ala), EC 3.A.1.5.-
   H2O [cytosol_0] + ATP [cytosol_0] + met-L-ala-L [extracellular_0] => ADP [cytosol_0] + Phosphate [cytosol_0] + H+ [cytosol_0] + met-L-ala-L [cytosol_0]
   Genes: ((kb|g.3028.peg.296) or (kb|g.3028.peg.768)) or ((kb|g.3028.peg.1380) or (kb|g.3028.peg.1270) or (kb|g.3028.peg.832) or (kb|g.3028.peg.495) or (kb|g.3028.peg.559)) or ((kb|g.3028.peg.836) or (kb|g.3028.peg.1483) or (kb|g.3028.peg.1057)) or ((kb|g.3028.peg.844) or (kb|g.3028.peg.670) or (kb|g.3028.peg.1446)) or ((kb|g.3028.peg.547) or (kb|g.3028.peg.1037))

2. L-Valine-ABC transport, EC 3.6.3.22
   H2O [cytosol_0] + ATP [cytosol_0] + L-Valine [extracellular_0] => ADP [cytosol_0] + Phosphate [cytosol_0] + H+ [cytosol_0] + L-Valine [cytosol_0]
   Genes: (kb|g.3028.peg.285) or (kb|g.3028.peg.431) or (kb|g.3028.peg.808) or (kb|g.3028.peg.124) or (kb|g.3028.peg.315)

3. L-valine transport in via proton symport
   H+ [extracellular_0] + L-Valine [extracellular_0] <=> H+ [cytosol_0] + L-Valine [cytosol_0]
   Genes: (kb|g.3028.peg.1535) or (kb|g.3028.peg.1201) or (kb|g.3028.peg.420)

4. Dipeptide transport via ABC system (ala-leu), EC 3.6.3.23, 3.A.1.5.-
   H2O [cytosol_0] + ATP [cytosol_0] + Ala-Leu [extracellular_0] => ADP [cytosol_0] + Phosphate [cytosol_0] + H+ [cytosol_0] + Ala-Leu [cytosol_0]
   Genes: ((kb|g.3028.peg.296) or (kb|g.3028.peg.768)) or ((kb|g.3028.peg.1380) or (kb|g.3028.peg.1270) or (kb|g.3028.peg.832) or (kb|g.3028.peg.495) or (kb|g.3028.peg.559)) or ((kb|g.3028.peg.836) or (kb|g.3028.peg.1483) or (kb|g.3028.peg.1057)) or ((kb|g.3028.peg.844) or (kb|g.3028.peg.670) or (kb|g.3028.peg.1446)) or ((kb|g.3028.peg.547) or (kb|g.3028.peg.1037))

5. Deoxyribose transport via ABC system, EC 3.6.3.17
   H2O [cytosol_0] + ATP [cytosol_0] + Thyminose [extracellular_0] => ADP [cytosol_0] + Phosphate [cytosol_0] + H+ [cytosol_0] + Thyminose [cytosol_0]
   Genes: unknown gene and ((kb|g.3028.peg.809) or (kb|g.3028.peg.44)) and ((kb|g.3028.peg.671) or (kb|g.3028.peg.1045) or (kb|g.3028.peg.157)) and unknown gene

6. Gly-Cys ABC transporters, EC 3.A.1.5.-
   H2O [cytosol_0] + ATP [cytosol_0] + Gly-Cys [extracellular_0] => ADP [cytosol_0] + Phosphate [cytosol_0] + Gly-Cys [cytosol_0]
   Genes: ((kb|g.3028.peg.296) or (kb|g.3028.peg.768)) or ((kb|g.3028.peg.1380) or (kb|g.3028.peg.1270) or (kb|g.3028.peg.832) or (kb|g.3028.peg.495) or (kb|g.3028.peg.559)) or ((kb|g.3028.peg.836) or (kb|g.3028.peg.1483) or (kb|g.3028.peg.1057)) or ((kb|g.3028.peg.844) or (kb|g.3028.peg.670) or (kb|g.3028.peg.1446)) or ((kb|g.3028.peg.547) or (kb|g.3028.peg.1037))

7. L-methionine R-oxide transport via ABC system
   H2O [cytosol_0] + ATP [cytosol_0] + L-methionine R-oxide [extracellular_0] => ADP [cytosol_0] + Phosphate [cytosol_0] + H+ [cytosol_0] + L-methionine R-oxide [cytosol_0]
   Genes: (kb|g.3028.peg.806) and (kb|g.3028.peg.208) and unknown gene

8. GLUt4i
   L-Glutamate [extracellular_0] + Na+ [extracellular_0] <=> L-Glutamate [cytosol_0] + Na+ [cytosol_0]
   Genes: (kb|g.3028.peg.1244) or (kb|g.3028.peg.1202)

9. GLUt2
   L-Glutamate [extracellular_0] + H+ [extracellular_0] <=> L-Glutamate [cytosol_0] + H+ [cytosol_0]
   Genes: (kb|g.3028.peg.1244) or (kb|g.3028.peg.1202)

10. Orthophosphate-ABC transport, EC 3.6.3.27, 3.A.1.7.-, 7.3.2.1
   H2O [cytosol_0] + ATP [cytosol_0] + Phosphate [extracellular_0] <=> ADP [cytosol_0] + 2 Phosphate [cytosol_0] + H+ [cytosol_0]
   Genes: (kb|g.3028.peg.1377) and (kb|g.3028.peg.1415) and (kb|g.3028.peg.1319) and (kb|g.3028.peg.1476)

11. Gly-Try ABC transporters, EC 3.A.1.5.-
   H2O [cytosol_0] + ATP [cytosol_0] + Gly-Tyr [extracellular_0] => ADP [cytosol_0] + Phosphate [cytosol_0] + Gly-Tyr [cytosol_0]
   Genes: ((kb|g.3028.peg.296) or (kb|g.3028.peg.768)) or ((kb|g.3028.peg.1380) or (kb|g.3028.peg.1270) or (kb|g.3028.peg.832) or (kb|g.3028.peg.495) or (kb|g.3028.peg.559)) or ((kb|g.3028.peg.836) or (kb|g.3028.peg.1483) or (kb|g.3028.peg.1057)) or ((kb|g.3028.peg.844) or (kb|g.3028.peg.670) or (kb|g.3028.peg.1446)) or ((kb|g.3028.peg.547) or (kb|g.3028.peg.1037))

12. Spermidine-ABC transport, EC 3.6.3.31
   H2O [cytosol_0] + ATP [cytosol_0] + Spermidine [extracellular_0] => ADP [cytosol_0] + Phosphate [cytosol_0] + H+ [cytosol_0] + Spermidine [cytosol_0]
   Genes: unknown gene and ((kb|g.3028.peg.588) or (kb|g.3028.peg.885)) and unknown genes

13. potassium transport out via proton antiport, EC 2.A.37.-.-
   H+ [extracellular_0] + K+ [cytosol_0] <=> H+ [cytosol_0] + K+ [extracellular_0]
   Genes: (kb|g.3028.peg.1543) or (kb|g.3028.peg.172) or (kb|g.3028.peg.746) or (kb|g.3028.peg.1324)

14. Dipeptide transport via ABC system (cgly), EC 3.6.3.23, 3.A.1.5.-
   H2O [cytosol_0] + ATP [cytosol_0] + Cys-Gly [extracellular_0] => ADP [cytosol_0] + Phosphate [cytosol_0] + H+ [cytosol_0] + Cys-Gly [cytosol_0]
   Genes: ((kb|g.3028.peg.296) or (kb|g.3028.peg.768)) or ((kb|g.3028.peg.1380) or (kb|g.3028.peg.1270) or (kb|g.3028.peg.832) or (kb|g.3028.peg.495) or (kb|g.3028.peg.559)) or ((kb|g.3028.peg.836) or (kb|g.3028.peg.1483) or (kb|g.3028.peg.1057)) or ((kb|g.3028.peg.844) or (kb|g.3028.peg.670) or (kb|g.3028.peg.1446)) or ((kb|g.3028.peg.547) or (kb|g.3028.peg.1037))

15. Dipeptide transport via ABC system (ala-glu), EC 3.A.1.5.-
   H2O [cytosol_0] + ATP [cytosol_0] + ala-L-glu-L [extracellular_0] => ADP [cytosol_0] + Phosphate [cytosol_0] + H+ [cytosol_0] + ala-L-glu-L [cytosol_0]
   Genes: ((kb|g.3028.peg.296) or (kb|g.3028.peg.768)) or ((kb|g.3028.peg.1380) or (kb|g.3028.peg.1270) or (kb|g.3028.peg.832) or (kb|g.3028.peg.495) or (kb|g.3028.peg.559)) or ((kb|g.3028.peg.836) or (kb|g.3028.peg.1483) or (kb|g.3028.peg.1057)) or ((kb|g.3028.peg.844) or (kb|g.3028.peg.670) or (kb|g.3028.peg.1446)) or ((kb|g.3028.peg.547) or (kb|g.3028.peg.1037))

16. L-Methionine ABC transport, EC 3.6.3.22
   H2O [cytosol_0] + ATP [cytosol_0] + L-Methionine [extracellular_0] => ADP [cytosol_0] + Phosphate [cytosol_0] + L-Methionine [cytosol_0] + H+ [cytosol_0]
   Genes: (kb|g.3028.peg.806) and (kb|g.3028.peg.208) and unknown gene

17. Dipeptide transport via ABC system (gly-asp), EC 3.6.3.23
   H2O [cytosol_0] + ATP [cytosol_0] + gly-asp-L [extracellular_0] => ADP [cytosol_0] + Phosphate [cytosol_0] + H+ [cytosol_0] + gly-asp-L [cytosol_0]
   Genes: ((kb|g.3028.peg.296) or (kb|g.3028.peg.768)) or ((kb|g.3028.peg.1380) or (kb|g.3028.peg.1270) or (kb|g.3028.peg.832) or (kb|g.3028.peg.495) or (kb|g.3028.peg.559)) or ((kb|g.3028.peg.836) or (kb|g.3028.peg.1483) or (kb|g.3028.peg.1057)) or ((kb|g.3028.peg.844) or (kb|g.3028.peg.670) or (kb|g.3028.peg.1446)) or ((kb|g.3028.peg.547) or (kb|g.3028.peg.1037))

18. cytochrome oxidase bo3 (ubiquinol-8: 2.5 protons)
   0.5 O2 [cytosol_0] + 2.5 H+ [cytosol_0] + Ubiquinol-8 [cytosol_0] => H2O [cytosol_0] + 2.5 H+ [extracellular_0] + Ubiquinone-8 [cytosol_0]
   Genes: unknown genes and (kb|g.3028.peg.551)

19. Dipeptide transport via ABC system (ala-his), EC 3.6.3.23, 3.A.1.5.-
   H2O [cytosol_0] + ATP [cytosol_0] + Ala-His [extracellular_0] => ADP [cytosol_0] + Phosphate [cytosol_0] + H+ [cytosol_0] + Ala-His [cytosol_0]
   Genes: ((kb|g.3028.peg.296) or (kb|g.3028.peg.768)) or ((kb|g.3028.peg.1380) or (kb|g.3028.peg.1270) or (kb|g.3028.peg.832) or (kb|g.3028.peg.495) or (kb|g.3028.peg.559)) or ((kb|g.3028.peg.836) or (kb|g.3028.peg.1483) or (kb|g.3028.peg.1057)) or ((kb|g.3028.peg.844) or (kb|g.3028.peg.670) or (kb|g.3028.peg.1446)) or ((kb|g.3028.peg.547) or (kb|g.3028.peg.1037))

20. Gly-Leu ABC transporters, EC 3.A.1.5.-
   H2O [cytosol_0] + ATP [cytosol_0] + Gly-Leu [extracellular_0] => ADP [cytosol_0] + Phosphate [cytosol_0] + Gly-Leu [cytosol_0]
   Genes: ((kb|g.3028.peg.296) or (kb|g.3028.peg.768)) or ((kb|g.3028.peg.1380) or (kb|g.3028.peg.1270) or (kb|g.3028.peg.832) or (kb|g.3028.peg.495) or (kb|g.3028.peg.559)) or ((kb|g.3028.peg.836) or (kb|g.3028.peg.1483) or (kb|g.3028.peg.1057)) or ((kb|g.3028.peg.844) or (kb|g.3028.peg.670) or (kb|g.3028.peg.1446)) or ((kb|g.3028.peg.547) or (kb|g.3028.peg.1037))

21. Dipeptide transport via ABC system (ala-asp), EC 3.6.3.23, 3.A.1.5.-
   H2O [cytosol_0] + ATP [cytosol_0] + ala-L-asp-L [extracellular_0] => ADP [cytosol_0] + Phosphate [cytosol_0] + H+ [cytosol_0] + ala-L-asp-L [cytosol_0]
   Genes: ((kb|g.3028.peg.296) or (kb|g.3028.peg.768)) or ((kb|g.3028.peg.1380) or (kb|g.3028.peg.1270) or (kb|g.3028.peg.832) or (kb|g.3028.peg.495) or (kb|g.3028.peg.559)) or ((kb|g.3028.peg.836) or (kb|g.3028.peg.1483) or (kb|g.3028.peg.1057)) or ((kb|g.3028.peg.844) or (kb|g.3028.peg.670) or (kb|g.3028.peg.1446)) or ((kb|g.3028.peg.547) or (kb|g.3028.peg.1037))

22. chromate transport out via proton antiport, EC 2.A.51.-.-
   H+ [extracellular_0] + chromate [cytosol_0] <=> H+ [cytosol_0] + chromate [extracellular_0]
   Genes: (kb|g.3028.peg.1525) or (kb|g.3028.peg.1406)

23. maltohexaose transport via ABC system
   H2O [cytosol_0] + ATP [cytosol_0] + Maltohexaose [extracellular_0] => ADP [cytosol_0] + Phosphate [cytosol_0] + H+ [cytosol_0] + Maltohexaose [cytosol_0]
   Genes: (kb|g.3028.peg.1108) or (kb|g.3028.peg.610) or (kb|g.3028.peg.656)

24. PIt6, EC 2.A.20.-.-
   Phosphate [cytosol_0] + H+ [cytosol_0] => Phosphate [extracellular_0] + H+ [extracellular_0]
   Genes: kb|g.3028.peg.1143

25. Taurine-ABC transport, EC 3.6.3.36, 3.A.1.17.-
   H2O [cytosol_0] + ATP [cytosol_0] + Taurine [extracellular_0] => ADP [cytosol_0] + Phosphate [cytosol_0] + H+ [cytosol_0] + Taurine [cytosol_0]
   Genes: (kb|g.3028.peg.385) or (kb|g.3028.peg.650)

26. Dipeptide transport via ABC system (ala-gln), EC 3.6.3.23, 3.A.1.5.-
   H2O [cytosol_0] + ATP [cytosol_0] + Ala-Gln [extracellular_0] => ADP [cytosol_0] + Phosphate [cytosol_0] + H+ [cytosol_0] + Ala-Gln [cytosol_0]
   Genes: ((kb|g.3028.peg.296) or (kb|g.3028.peg.768)) or ((kb|g.3028.peg.1380) or (kb|g.3028.peg.1270) or (kb|g.3028.peg.832) or (kb|g.3028.peg.495) or (kb|g.3028.peg.559)) or ((kb|g.3028.peg.836) or (kb|g.3028.peg.1483) or (kb|g.3028.peg.1057)) or ((kb|g.3028.peg.844) or (kb|g.3028.peg.670) or (kb|g.3028.peg.1446)) or ((kb|g.3028.peg.547) or (kb|g.3028.peg.1037))

27. L-Isoleucine-ABC transport, EC 3.6.3.22
   H2O [cytosol_0] + ATP [cytosol_0] + L-Isoleucine [extracellular_0] => ADP [cytosol_0] + Phosphate [cytosol_0] + H+ [cytosol_0] + L-Isoleucine [cytosol_0]
   Genes: (kb|g.3028.peg.285) or (kb|g.3028.peg.431) or (kb|g.3028.peg.808) or (kb|g.3028.peg.315) or (kb|g.3028.peg.124)

28. Branched chain amino acid:H+ symporter (Isoleucine)
   H+ [extracellular_0] + L-Isoleucine [extracellular_0] <=> H+ [cytosol_0] + L-Isoleucine [cytosol_0]
   Genes: (kb|g.3028.peg.1535) or (kb|g.3028.peg.1201) or (kb|g.3028.peg.420)

29. D-Glucose-ABC transport, EC 7.5.2.-
   H2O [cytosol_0] + ATP [cytosol_0] + D-Glucose [extracellular_0] => ADP [cytosol_0] + Phosphate [cytosol_0] + D-Glucose [cytosol_0] + H+ [cytosol_0]
   Genes: kb|g.3028.peg.1108

30. L-Arabinose-ABC transport
   H2O [cytosol_0] + ATP [cytosol_0] + L-Arabinose [extracellular_0] => ADP [cytosol_0] + Phosphate [cytosol_0] + H+ [cytosol_0] + L-Arabinose [cytosol_0]
   Genes: kb|g.3028.peg.1108

31. L-Leucine-ABC transport, EC 3.6.3.22
   H2O [cytosol_0] + ATP [cytosol_0] + L-Leucine [extracellular_0] => ADP [cytosol_0] + Phosphate [cytosol_0] + H+ [cytosol_0] + L-Leucine [cytosol_0]
   Genes: (kb|g.3028.peg.285) or (kb|g.3028.peg.431) or (kb|g.3028.peg.808) or (kb|g.3028.peg.315) or (kb|g.3028.peg.124)

32. Branched chain amino acid:H+ symporter (Leucine)
   H+ [extracellular_0] + L-Leucine [extracellular_0] <=> H+ [cytosol_0] + L-Leucine [cytosol_0]
   Genes: (kb|g.3028.peg.1535) or (kb|g.3028.peg.1201) or (kb|g.3028.peg.420)

33. iron (II) transport via ABC system
   H2O [cytosol_0] + ATP [cytosol_0] + Fe2+ [extracellular_0] => ADP [cytosol_0] + Phosphate [cytosol_0] + H+ [cytosol_0] + Fe2+ [cytosol_0]
   Genes: unknown gene

34. chlorideion transport out via diffusion
   Cl- [extracellular_0] <=> Cl- [cytosol_0]
   Genes: unknown gene

35. Dipeptide transport via ABC system (gly-glu)
   H2O [cytosol_0] + ATP [cytosol_0] + gly-glu-L [extracellular_0] => ADP [cytosol_0] + Phosphate [cytosol_0] + H+ [cytosol_0] + gly-glu-L [cytosol_0]
   Genes: ((kb|g.3028.peg.296) or (kb|g.3028.peg.768)) or ((kb|g.3028.peg.1380) or (kb|g.3028.peg.1270) or (kb|g.3028.peg.832) or (kb|g.3028.peg.495) or (kb|g.3028.peg.559)) or ((kb|g.3028.peg.836) or (kb|g.3028.peg.1483) or (kb|g.3028.peg.1057)) or ((kb|g.3028.peg.844) or (kb|g.3028.peg.670) or (kb|g.3028.peg.1446)) or ((kb|g.3028.peg.547) or (kb|g.3028.peg.1037))

36. Zinc-ABC transport, EC 3.A.1.15.-, 7.2.2.s
   H2O [cytosol_0] + ATP [cytosol_0] + Zn2+ [extracellular_0] => ADP [cytosol_0] + Phosphate [cytosol_0] + Zn2+ [cytosol_0] + H+ [cytosol_0]
   Genes: (kb|g.3028.peg.847) and (kb|g.3028.peg.736) and (kb|g.3028.peg.714)

37. phosphate ABC transporter permease protein
   PPi [extracellular_0] + H+ [extracellular_0] <=> PPi [cytosol_0] + H+ [cytosol_0]
   Genes: kb|g.3028.peg.1143

38. Dipeptide transport via ABC system (gly-gln), EC 3.6.3.23, 3.A.1.5.-
   H2O [cytosol_0] + ATP [cytosol_0] + Gly-Gln [extracellular_0] => ADP [cytosol_0] + Phosphate [cytosol_0] + H+ [cytosol_0] + Gly-Gln [cytosol_0]
   Genes: ((kb|g.3028.peg.296) or (kb|g.3028.peg.768)) or ((kb|g.3028.peg.1380) or (kb|g.3028.peg.1270) or (kb|g.3028.peg.832) or (kb|g.3028.peg.495) or (kb|g.3028.peg.559)) or ((kb|g.3028.peg.836) or (kb|g.3028.peg.1483) or (kb|g.3028.peg.1057)) or ((kb|g.3028.peg.844) or (kb|g.3028.peg.670) or (kb|g.3028.peg.1446)) or ((kb|g.3028.peg.547) or (kb|g.3028.peg.1037))

39. Dipeptide transport via ABC system (gly-asn), EC 3.A.1.5.-
   H2O [cytosol_0] + ATP [cytosol_0] + gly-asn-L [extracellular_0] => ADP [cytosol_0] + Phosphate [cytosol_0] + H+ [cytosol_0] + gly-asn-L [cytosol_0]
   Genes: ((kb|g.3028.peg.296) or (kb|g.3028.peg.768)) or ((kb|g.3028.peg.1380) or (kb|g.3028.peg.1270) or (kb|g.3028.peg.832) or (kb|g.3028.peg.495) or (kb|g.3028.peg.559)) or ((kb|g.3028.peg.836) or (kb|g.3028.peg.1483) or (kb|g.3028.peg.1057)) or ((kb|g.3028.peg.844) or (kb|g.3028.peg.670) or (kb|g.3028.peg.1446)) or ((kb|g.3028.peg.547) or (kb|g.3028.peg.1037))

40. cadmium transport out via ABC system, EC 3.6.3.3, 3.6.3.46, 3.A.3.-.-
   H2O [cytosol_0] + ATP [cytosol_0] + Cd2+ [cytosol_0] => ADP [cytosol_0] + Phosphate [cytosol_0] + H+ [cytosol_0] + Cd2+ [extracellular_0]
   Genes: (kb|g.3028.peg.859) or (kb|g.3028.peg.871)

41. Maltotriose transport via ABC system, EC 3.6.3.18
   H2O [cytosol_0] + ATP [cytosol_0] + Amylotriose [extracellular_0] => ADP [cytosol_0] + Phosphate [cytosol_0] + H+ [cytosol_0] + Amylotriose [cytosol_0]
   Genes: (kb|g.3028.peg.610) and unknown gene and (kb|g.3028.peg.1108) and (kb|g.3028.peg.656)

42. L-methionine S-oxide transport via ABC system
   H2O [cytosol_0] + ATP [cytosol_0] + L-Methionine S-oxide [extracellular_0] => ADP [cytosol_0] + Phosphate [cytosol_0] + H+ [cytosol_0] + L-Methionine S-oxide [cytosol_0]
   Genes: (kb|g.3028.peg.806) and (kb|g.3028.peg.208) and unknown gene

43. Mercury (Hg+2) ABC transporter
   H2O [cytosol_0] + ATP [cytosol_0] + Hg2+ [cytosol_0] => ADP [cytosol_0] + Phosphate [cytosol_0] + H+ [cytosol_0] + Hg2+ [extracellular_0]
   Genes: (kb|g.3028.peg.859) or (kb|g.3028.peg.871)

44. sulfate transport in via proton symport, EC 2.A.53.-.-
   Sulfate [extracellular_0] + H+ [extracellular_0] <=> Sulfate [cytosol_0] + H+ [cytosol_0]
   Genes: unknown gene

45. Dipeptide transport via ABC system (ala-gly), EC 3.6.3.23, 3.A.1.5.-
   H2O [cytosol_0] + ATP [cytosol_0] + L-alanylglycine [extracellular_0] => ADP [cytosol_0] + Phosphate [cytosol_0] + H+ [cytosol_0] + L-alanylglycine [cytosol_0]
   Genes: ((kb|g.3028.peg.296) or (kb|g.3028.peg.768)) or ((kb|g.3028.peg.1380) or (kb|g.3028.peg.1270) or (kb|g.3028.peg.832) or (kb|g.3028.peg.495) or (kb|g.3028.peg.559)) or ((kb|g.3028.peg.836) or (kb|g.3028.peg.1483) or (kb|g.3028.peg.1057)) or ((kb|g.3028.peg.844) or (kb|g.3028.peg.670) or (kb|g.3028.peg.1446)) or ((kb|g.3028.peg.547) or (kb|g.3028.peg.1037))

46. Proton sodium antiport
   H+ [cytosol_0] + Na+ [extracellular_0] <=> H+ [extracellular_0] + Na+ [cytosol_0]
   Genes: (kb|g.3028.peg.525) and unknown gene

47. Dipeptide transport via ABC system (gly-met), EC 3.6.3.23, 3.A.1.5.-
   H2O [cytosol_0] + ATP [cytosol_0] + Gly-Met [extracellular_0] => ADP [cytosol_0] + Phosphate [cytosol_0] + H+ [cytosol_0] + Gly-Met [cytosol_0]
   Genes: ((kb|g.3028.peg.296) or (kb|g.3028.peg.768)) or ((kb|g.3028.peg.1380) or (kb|g.3028.peg.1270) or (kb|g.3028.peg.832) or (kb|g.3028.peg.495) or (kb|g.3028.peg.559)) or ((kb|g.3028.peg.836) or (kb|g.3028.peg.1483) or (kb|g.3028.peg.1057)) or ((kb|g.3028.peg.844) or (kb|g.3028.peg.670) or (kb|g.3028.peg.1446)) or ((kb|g.3028.peg.547) or (kb|g.3028.peg.1037))

48. glycine reversible transport via sodium symport
   Glycine [extracellular_0] + Na+ [extracellular_0] <=> Glycine [cytosol_0] + Na+ [cytosol_0]
   Genes: kb|g.3028.peg.354

49. Uracil ion-coupled transport, EC 2.A.40.-.-
   H+ [extracellular_0] + Uracil [extracellular_0] <=> H+ [cytosol_0] + Uracil [cytosol_0]
   Genes: kb|g.3028.peg.1320

50. Lead (Pb+2) ABC transporter
   H2O [cytosol_0] + ATP [cytosol_0] + Pb [cytosol_0] => ADP [cytosol_0] + Phosphate [cytosol_0] + H+ [cytosol_0] + Pb [extracellular_0]
   Genes: (kb|g.3028.peg.859) or (kb|g.3028.peg.871)

51. Maltose-ABC transport, EC 3.6.3.18, 3.6.3.19, 3.A.1.1.-
   H2O [cytosol_0] + ATP [cytosol_0] + Maltose [extracellular_0] => ADP [cytosol_0] + Phosphate [cytosol_0] + H+ [cytosol_0] + Maltose [cytosol_0]
   Genes: (kb|g.3028.peg.1108) or ((kb|g.3028.peg.610) and unknown gene and (kb|g.3028.peg.656)) or (kb|g.3028.peg.1108)

52. Gly-Phe ABC transporters, EC 3.A.1.5.-
   H2O [cytosol_0] + ATP [cytosol_0] + Gly-Phe [extracellular_0] => ADP [cytosol_0] + Phosphate [cytosol_0] + Gly-Phe [cytosol_0]
   Genes: ((kb|g.3028.peg.296) or (kb|g.3028.peg.768)) or ((kb|g.3028.peg.1380) or (kb|g.3028.peg.1270) or (kb|g.3028.peg.832) or (kb|g.3028.peg.495) or (kb|g.3028.peg.559)) or ((kb|g.3028.peg.836) or (kb|g.3028.peg.1483) or (kb|g.3028.peg.1057)) or ((kb|g.3028.peg.844) or (kb|g.3028.peg.670) or (kb|g.3028.peg.1446)) or ((kb|g.3028.peg.547) or (kb|g.3028.peg.1037))

53. Thiamin-ABC transport, EC 7.6.2.p
   H2O [cytosol_0] + ATP [cytosol_0] + Thiamin [extracellular_0] => ADP [cytosol_0] + Phosphate [cytosol_0] + H+ [cytosol_0] + Thiamin [cytosol_0]
   Genes: unknown gene and (kb|g.3028.peg.293) and unknown gene

54. Urea transport via facilitate diffusion
   Urea [extracellular_0] <=> Urea [cytosol_0]
   Genes: unknown gene

55. Putrescine-ABC transport, EC 3.6.3.31
   H2O [cytosol_0] + ATP [cytosol_0] + Putrescine [extracellular_0] => ADP [cytosol_0] + Phosphate [cytosol_0] + H+ [cytosol_0] + Putrescine [cytosol_0]
   Genes: unknown gene and ((kb|g.3028.peg.588) or (kb|g.3028.peg.885)) and unknown genes

56. Dipeptide transport via ABC system (ala-thr), EC 3.A.1.5.-
   H2O [cytosol_0] + ATP [cytosol_0] + ala-L-Thr-L [extracellular_0] => ADP [cytosol_0] + Phosphate [cytosol_0] + H+ [cytosol_0] + ala-L-Thr-L [cytosol_0]
   Genes: ((kb|g.3028.peg.296) or (kb|g.3028.peg.768)) or ((kb|g.3028.peg.1380) or (kb|g.3028.peg.1270) or (kb|g.3028.peg.832) or (kb|g.3028.peg.495) or (kb|g.3028.peg.559)) or ((kb|g.3028.peg.836) or (kb|g.3028.peg.1483) or (kb|g.3028.peg.1057)) or ((kb|g.3028.peg.844) or (kb|g.3028.peg.670) or (kb|g.3028.peg.1446)) or ((kb|g.3028.peg.547) or (kb|g.3028.peg.1037))

57. D-Methionine-ABC transport, EC 7.4.2.j
   H2O [cytosol_0] + ATP [cytosol_0] + D-Methionine [extracellular_0] => ADP [cytosol_0] + Phosphate [cytosol_0] + H+ [cytosol_0] + D-Methionine [cytosol_0]
   Genes: (kb|g.3028.peg.806) and (kb|g.3028.peg.208) and unknown gene

58. Dipeptide transport via ABC system (gly-pro-L), EC 3.A.1.5.-
   H2O [cytosol_0] + ATP [cytosol_0] + gly-pro-L [extracellular_0] => ADP [cytosol_0] + Phosphate [cytosol_0] + H+ [cytosol_0] + gly-pro-L [cytosol_0]
   Genes: ((kb|g.3028.peg.296) or (kb|g.3028.peg.768)) or ((kb|g.3028.peg.1380) or (kb|g.3028.peg.1270) or (kb|g.3028.peg.832) or (kb|g.3028.peg.495) or (kb|g.3028.peg.559)) or ((kb|g.3028.peg.836) or (kb|g.3028.peg.1483) or (kb|g.3028.peg.1057)) or ((kb|g.3028.peg.844) or (kb|g.3028.peg.670) or (kb|g.3028.peg.1446)) or ((kb|g.3028.peg.547) or (kb|g.3028.peg.1037))

59. riboflavin transport in/out via proton symport
   H+ [extracellular_0] + Riboflavin [extracellular_0] <=> H+ [cytosol_0] + Riboflavin [cytosol_0]
   Genes: kb|g.3028.peg.1130

60. Fe3+-ABC transport, EC 3.6.3.30, 7.2.2.e
   H2O [cytosol_0] + ATP [cytosol_0] + fe3 [extracellular_0] => ADP [cytosol_0] + Phosphate [cytosol_0] + H+ [cytosol_0] + fe3 [cytosol_0]
   Genes: unknown gene

61. H2Ot5
   H2O [extracellular_0] <=> H2O [cytosol_0]
   Genes: unknown gene

62. CO2 transport via diffusion
   CO2 [extracellular_0] <=> CO2 [cytosol_0]
   Genes: unknown gene

63. O2 transport via diffusion
   O2 [extracellular_0] <=> O2 [cytosol_0]
   Genes: unknown gene

64. Menaquinone transport
   Menaquinone 7 [extracellular_0] => Menaquinone 7 [cytosol_0]
   Genes: unknown gene

65. M-diaminopimelic acid ABC transport, EC 7.4.2.-
   H2O [cytosol_0] + ATP [cytosol_0] + meso-2,6-Diaminopimelate [extracellular_0] => ADP [cytosol_0] + Phosphate [cytosol_0] + H+ [cytosol_0] + meso-2,6-Diaminopimelate [cytosol_0]
   Genes: unknown gene

66. AMP transport in/out via proton symport
   AMP [extracellular_0] + H+ [extracellular_0] => AMP [cytosol_0] + H+ [cytosol_0]
   Genes: unknown gene

67. Dinucleoside transport (dATP)
   dATP [extracellular_0] => dATP [cytosol_0]
   Genes: unknown gene

68. Octadecanoate transport via proton symport
   H+ [extracellular_0] + ocdca [extracellular_0] => H+ [cytosol_0] + ocdca [cytosol_0]
   Genes: unknown gene

69. L-tryptophan transport in via proton symport, EC 2.A.3.1.-
   L-Tryptophan [extracellular_0] + H+ [extracellular_0] => L-Tryptophan [cytosol_0] + H+ [cytosol_0]
   Genes: unknown gene

70. Cobinamide transport via ABC system, EC 7.6.2.g
   H2O [cytosol_0] + ATP [cytosol_0] + Cobinamide [extracellular_0] => ADP [cytosol_0] + Phosphate [cytosol_0] + H+ [cytosol_0] + Cobinamide [cytosol_0]
   Genes: unknown gene

71. manganese transport in via proton symport, EC 2.A.55.-.-
   Mn2+ [extracellular_0] + H+ [extracellular_0] => Mn2+ [cytosol_0] + H+ [cytosol_0]
   Genes: unknown gene

72. deoxyguanosine transport in via proton symport
   H+ [extracellular_0] + Deoxyguanosine [extracellular_0] => H+ [cytosol_0] + Deoxyguanosine [cytosol_0]
   Genes: unknown gene

73. Guanosine ion-coupled transport
   H+ [extracellular_0] + Guanosine [extracellular_0] => H+ [cytosol_0] + Guanosine [cytosol_0]
   Genes: unknown gene

74. CoA transporter
   CoA [extracellular_0] => CoA [cytosol_0]
   Genes: unknown gene

75. NADH dehydrogenase (demethylmenaquinone-8 & 2.8 protons), EC 1.6.5.3
   NAD [cytosol_0] + 2.8 H+ [extracellular_0] + 2-Demethylmenaquinol 8 [cytosol_0] => NADH [cytosol_0] + 3.8 H+ [cytosol_0] + 2-Demethylmenaquinone 8 [cytosol_0]
   Genes: unknown gene

76. 4-Hydroxybenzoate transport via proton symport
   H+ [extracellular_0] + 4-Hydroxybenzoate [extracellular_0] => H+ [cytosol_0] + 4-Hydroxybenzoate [cytosol_0]
   Genes: unknown gene

77. NADP transporter
   NADP [extracellular_0] => NADP [cytosol_0]
   Genes: unknown gene

78. Heme-ABC transport
   H2O [cytosol_0] + ATP [cytosol_0] + Heme [extracellular_0] => ADP [cytosol_0] + Phosphate [cytosol_0] + Heme [cytosol_0] + H+ [cytosol_0]
   Genes: unknown gene

79. L-lysine reversible transport via proton symport
   L-Lysine [extracellular_0] + H+ [extracellular_0] => L-Lysine [cytosol_0] + H+ [cytosol_0]
   Genes: unknown gene

80. FOLt
   H+ [extracellular_0] + Folate [extracellular_0] => H+ [cytosol_0] + Folate [cytosol_0]
   Genes: unknown gene

81. cobalt transport in/out via permease (no H+)
   Co2+ [extracellular_0] => Co2+ [cytosol_0]
   Genes: unknown gene

82. calcium transport in/out via proton antiporter, EC 2.A.19.-.-
   Ca2+ [extracellular_0] + H+ [cytosol_0] => Ca2+ [cytosol_0] + H+ [extracellular_0]
   Genes: unknown gene

83. deoxyadenosine transport
   5'-Deoxyadenosine [extracellular_0] => 5'-Deoxyadenosine [cytosol_0]
   Genes: unknown gene

84. magnesium transport in/out via permease (no H+), EC 1.A.35.-.-
   Mg [cytosol_0] <=> Mg [extracellular_0]
   Genes: kb|g.3028.peg.1198

85. magnesium transport via ABC system, EC 3.6.3.2, 7.2.2.m
   H2O [cytosol_0] + ATP [cytosol_0] + Mg [extracellular_0] => ADP [cytosol_0] + Phosphate [cytosol_0] + H+ [cytosol_0] + Mg [cytosol_0]
   Genes: unknown gene

86. Na+/malate symporter
   L-Malate [extracellular_0] + Na+ [extracellular_0] <=> L-Malate [cytosol_0] + Na+ [cytosol_0]
   Genes: kb|g.3028.peg.1048

87. malate-H+/Na+-lactate antiporter
   2 H+ [extracellular_0] + L-Malate [extracellular_0] + L-Lactate [cytosol_0] + Na+ [cytosol_0] <=> 2 H+ [cytosol_0] + L-Malate [cytosol_0] + L-Lactate [extracellular_0] + Na+ [extracellular_0]
   Genes: kb|g.3028.peg.1048

88. Na+ lactate / malate H+ antiporter
   H+ [cytosol_0] + L-Malate [cytosol_0] + D-Lactate [extracellular_0] + Na+ [extracellular_0] <=> H+ [extracellular_0] + L-Malate [extracellular_0] + D-Lactate [cytosol_0] + Na+ [cytosol_0]
   Genes: kb|g.3028.peg.1048

89. D-Ribose ABC transport, EC 3.6.3.17
   H2O [cytosol_0] + ATP [cytosol_0] + D-Ribose [extracellular_0] => ADP [cytosol_0] + Phosphate [cytosol_0] + H+ [cytosol_0] + D-Ribose [cytosol_0]
   Genes: unknown gene and ((kb|g.3028.peg.809) or (kb|g.3028.peg.44)) and ((kb|g.3028.peg.671) or (kb|g.3028.peg.1045) or (kb|g.3028.peg.157)) and unknown gene

90. D-ribose transport out via ABC system, EC 3.A.1.2.-
   H2O [cytosol_0] + ATP [cytosol_0] + D-Ribose [cytosol_0] => ADP [cytosol_0] + Phosphate [cytosol_0] + H+ [cytosol_0] + D-Ribose [extracellular_0]
   Genes: unknown gene and ((kb|g.3028.peg.809) or (kb|g.3028.peg.44)) and ((kb|g.3028.peg.671) or (kb|g.3028.peg.1045) or (kb|g.3028.peg.157)) and unknown gene

91. Copper transport via ABC system
   H2O [cytosol_0] + ATP [cytosol_0] + Cu2+ [extracellular_0] => ADP [cytosol_0] + Phosphate [cytosol_0] + Cu2+ [cytosol_0] + H+ [cytosol_0]
   Genes: (kb|g.3028.peg.859) or (kb|g.3028.peg.871)

92. Copper export via ATPase, EC 3.6.3.-, 3.6.3.4, 3.A.3.-.-
   H2O [cytosol_0] + ATP [cytosol_0] + Cu2+ [cytosol_0] <=> ADP [cytosol_0] + Phosphate [cytosol_0] + Cu2+ [extracellular_0] + H+ [cytosol_0]
   Genes: (kb|g.3028.peg.859) or (kb|g.3028.peg.871)

Genes: kb|g.3028.peg.296, kb|g.3028.peg.768, kb|g.3028.peg.1380, kb|g.3028.peg.1270, kb|g.3028.peg.832, kb|g.3028.peg.495, kb|g.3028.peg.559, kb|g.3028.peg.836, kb|g.3028.peg.1483, kb|g.3028.peg.1057, kb|g.3028.peg.844, kb|g.3028.peg.670, kb|g.3028.peg.1446, kb|g.3028.peg.547, kb|g.3028.peg.1037, kb|g.3028.peg.285, kb|g.3028.peg.431, kb|g.3028.peg.808, kb|g.3028.peg.124, kb|g.3028.peg.315, kb|g.3028.peg.809, kb|g.3028.peg.44, kb|g.3028.peg.671, kb|g.3028.peg.1045, kb|g.3028.peg.157, kb|g.3028.peg.1198, kb|g.3028.peg.806, kb|g.3028.peg.208, kb|g.3028.peg.1244, kb|g.3028.peg.1202, kb|g.3028.peg.1377, kb|g.3028.peg.1415, kb|g.3028.peg.1319, kb|g.3028.peg.1476, kb|g.3028.peg.588, kb|g.3028.peg.885, kb|g.3028.peg.1543, kb|g.3028.peg.172, kb|g.3028.peg.746, kb|g.3028.peg.1324, kb|g.3028.peg.1048, kb|g.3028.peg.551, kb|g.3028.peg.1525, kb|g.3028.peg.1406, kb|g.3028.peg.1108, kb|g.3028.peg.610, kb|g.3028.peg.656, kb|g.3028.peg.1143, kb|g.3028.peg.385, kb|g.3028.peg.650, kb|g.3028.peg.1535, kb|g.3028.peg.1201, kb|g.3028.peg.420, kb|g.3028.peg.847, kb|g.3028.peg.736, kb|g.3028.peg.714, kb|g.3028.peg.859, kb|g.3028.peg.871, kb|g.3028.peg.525, kb|g.3028.peg.354, kb|g.3028.peg.1320, kb|g.3028.peg.293, kb|g.3028.peg.1130